One subsystem of 1263051.0 (lanl/friendlyNets), a genome-scale metabolic model of Bacteroides pectinophilus CAG:437: 24 reactions and 12 genes.
The model file names no subsystems; reactions are grouped by the subsystem or pathway that their identifiers have in BiGG, VMH, KEGG or MetaCyc, so a group may be only a fragment of its pathway.

1. (3R)-3-Hydroxybutanoyl-[acyl-carrier-protein] hydro-lyase, EC 2.3.1.85, 2.3.1.86, 4.2.1.58
   (R)-3-Hydroxyoctanoyl-[acyl-carrier protein] <-> (2E)-Octenoyl-[acp] + H2O  (cytosol)
   Genes: CDD55666.1

2. (3R)-3-Hydroxybutanoyl-[acyl-carrier-protein] hydro-lyase, EC 4.2.1.58
   (R)-3-Hydroxybutanoyl-[acyl-carrier protein] <-> But-2-enoyl-[acyl-carrier protein] + H2O  (cytosol)
   Genes: CDD55666.1

3. (3R)-3-Hydroxypalmitoyl-[acyl-carrier-protein] hydro-lyase, EC 2.3.1.85, 2.3.1.86, 4.2.1.59
   HMA <-> (2E)-Tetradecenoyl-[acp] + H2O  (cytosol)
   Genes: CDD55666.1

4. (3R)-3-Hydroxypalmitoyl-[acyl-carrier-protein]:NADP+ oxidoreductase, EC 1.1.1.100, 2.3.1.85, 2.3.1.86
   R-3-hydroxypalmitoyl-acyl-carrierprotein- + NADP <-> 3-oxohexadecanoyl-acp + NADPH  (cytosol)
   Genes: CDD55660.1

5. (3R)-3-Hydroxydodecanoyl-[acyl-carrier-protein]:NADP+ oxidoreductase, EC 1.1.1.100, 2.3.1.85, 2.3.1.86
   D-3-Hydroxydodecanoyl-[acp] + NADP <-> NADPH + 3-oxododecanoyl-acp  (cytosol)
   Genes: CDD55660.1

6. (3R)-3-Hydroxydecanoyl-[acyl-carrier-protein]:NADP+ oxidoreductase, EC 1.1.1.100, 2.3.1.85, 2.3.1.86
   (R)-3-Hydroxydecanoyl-[acyl-carrier protein] + NADP <-> 3-oxodecanoyl-acp + NADPH + H+  (cytosol)
   Genes: CDD55660.1

7. (3R)-3-Hydroxyhexanoyl-[acyl-carrier-protein]:NADP+ oxidoreductase, EC 1.1.1.100, 2.3.1.85, 2.3.1.86
   D-3-Hydroxyhexanoyl-[acp] + NADP <-> NADPH + 3-Oxohexanoyl-[acp]  (cytosol)
   Genes: CDD55660.1

8. (3R)-3-Hydroxybutanoyl-[acyl-carrier-protein] hydro-lyase, EC 2.3.1.85, 2.3.1.86, 4.2.1.58
   D-3-Hydroxyhexanoyl-[acp] <-> (2E)-Hexenoyl-[acp] + H2O  (cytosol)
   Genes: CDD55666.1

9. (3R)-3-Hydroxybutanoyl-[acyl-carrier protein]:NADP+ oxidoreductase, EC 1.1.1.100, 2.3.1.85, 2.3.1.86
   NADP + (R)-3-Hydroxybutanoyl-[acyl-carrier protein] <-> NADPH + Acetoacetyl-ACP  (cytosol)
   Genes: CDD55660.1

10. Palmitate:CoA ligase (AMP-forming), EC 6.2.1.3
   ATP + CoA + Palmitate -> Palmitoyl-CoA + PPi + AMP + H+  (cytosol)
   Genes: CDD56607.1 or CDD58152.1

11. (3R)-3-Hydroxytetradecanoyl-[acyl-carrier-protein]:NADP+ oxidoreductase, EC 1.1.1.100, 2.3.1.85, 2.3.1.86
   NADP + HMA <-> NADPH + 3-oxotetradecanoyl-acp  (cytosol)
   Genes: CDD55660.1

12. (3R)-3-Hydroxybutanoyl-[acyl-carrier-protein] hydro-lyase, EC 2.3.1.85, 2.3.1.86, 4.2.1.58
   D-3-Hydroxydodecanoyl-[acp] <-> (2E)-Dodecenoyl-[acp] + H2O  (cytosol)
   Genes: CDD55666.1

13. Acetyl-CoA:carbon-dioxide ligase (ADP-forming), EC 6.4.1.2
   ATP + Acetyl-CoA + H2CO3 -> ADP + Phosphate + H+ + Malonyl-CoA  (cytosol)
   Genes: CDD56881.1 or CDD56881.1 or CDD55668.1 or CDD56885.1

14. Malonyl-CoA:[acyl-carrier-protein] S-malonyltransferase, EC 2.3.1.39, 2.3.1.85, 2.3.1.86
   H+ + Malonyl-CoA + ACP <-> CoA + Malonyl-acyl-carrierprotein-  (cytosol)
   Genes: CDD55658.1 or CDD55771.1 or CDD55655.1

15. butyryl-[acyl-carrier protein]:malonyl-[acyl-carrier-protein] C-acyltransferase (decarboxylating), EC 2.3.1.179, 2.3.1.180, 2.3.1.41
   Butyryl-ACP + Malonyl-acyl-carrierprotein- -> 3-Oxohexanoyl-[acp] + CO2 + ACP  (cytosol)
   Genes: CDD55662.1

16. acetyl-CoA:[acyl-carrier-protein] S-acetyltransferase, EC 2.3.1.179, 2.3.1.180, 2.3.1.38
   Acetyl-CoA + ACP <-> CoA + Acetyl-ACP  (cytosol)
   Genes: CDD55771.1 or CDD55655.1

17. Acyl-[acyl-carrier-protein]:malonyl-[acyl-carrier-protein] C-acyltransferase (decarboxylating), EC 2.3.1.179, 2.3.1.180, 2.3.1.41
   Acetyl-ACP + Malonyl-acyl-carrierprotein- -> CO2 + Acetoacetyl-ACP + ACP  (cytosol)
   Genes: CDD55662.1

18. hexanoyl-[acyl-carrier protein]:malonyl-[acyl-carrier-protein] C-acyltransferase (decarboxylating), EC 2.3.1.179, 2.3.1.180, 2.3.1.41
   Hexanoyl-ACP + H+ + Malonyl-acyl-carrierprotein- -> 3-oxooctanoyl-acp + CO2 + ACP  (cytosol)
   Genes: CDD55662.1

19. (3R)-3-Hydroxyoctanoyl-[acyl-carrier-protein]:NADP+ oxidoreductase, EC 1.1.1.100, 2.3.1.85, 2.3.1.86
   NADP + (R)-3-Hydroxyoctanoyl-[acyl-carrier protein] <-> NADPH + H+ + 3-oxooctanoyl-acp  (cytosol)
   Genes: CDD55660.1

20. FabH, EC 2.3.1.180
   Acetyl-CoA + Malonyl-acyl-carrierprotein- -> Acetoacetyl-ACP + CoA + CO2  (cytosol)
   Genes: CDD55654.1

21. Decanoyl-[acyl-carrier protein]:malonyl-[acyl-carrier-protein] C-acyltransferase (decarboxylating), EC 2.3.1.179, 2.3.1.180, 2.3.1.41
   Decanoyl-ACP + Malonyl-acyl-carrierprotein- -> 3-oxododecanoyl-acp + CO2 + ACP  (cytosol)
   Genes: CDD55662.1

22. dodecanoyl-[acyl-carrier-protein]:malonyl-[acyl-carrier-protein] C-acyltransferase (decarboxylating), EC 2.3.1.179, 2.3.1.180, 2.3.1.41
   Dodecanoyl-ACP + Malonyl-acyl-carrierprotein- -> 3-oxotetradecanoyl-acp + CO2 + ACP  (cytosol)
   Genes: CDD55662.1

23. Tetradecanoyl-[acyl-carrier protein]:malonyl-[acyl-carrier-protein] C-acyltransferase (decarboxylating), EC 2.3.1.179, 2.3.1.180, 2.3.1.41
   Myristoyl-ACP + Malonyl-acyl-carrierprotein- -> CO2 + 3-oxohexadecanoyl-acp + ACP  (cytosol)
   Genes: CDD55662.1

24. Octanoyl-[acyl-carrier protein]:malonyl-[acyl-carrier-protein] C-acyltransferase (decarboxylating), EC 2.3.1.179, 2.3.1.180, 2.3.1.41
   Octanoyl-ACP + Malonyl-acyl-carrierprotein- -> CO2 + 3-oxodecanoyl-acp + ACP  (cytosol)
   Genes: CDD55662.1

Subsystem: Fatty acid biosynthesis